Model Exported from COBRA Toolbox (emilpaulitz/PCM): MetaCyc:TCA cycle II (plants and fungi)
Organism: an organism or community that the file does not name
4 reactions and 10 genes.

1. (S)-malate hydro-lyase (fumarate-forming) (R01082), EC 4.2.1.2
   Malate <=> H2O, water + Fumarate  (chloroplast)
   Genes: A0A178U603
   Note: Imported from aragem model, gpr from Uniprot

2. acetyl-CoA:oxaloacetate C-acetyltransferase (thioester-hydrolysing) (R00351), EC 2.3.3.1, 2.3.3.3, 2.3.3.5, 2.3.3.16
   H2O, water + [FA0705] CoA 2:0 [Acetyl coenzyme A] + Oxaloacetate => CoA + H+, proton + Citrate  (chloroplast)
   Genes: lcl_OU466860.2_prot_CAH2058038.1_321 or lcl_OU466861.1_prot_CAH2063447.1_260

3. citrate hydro-lyase (cis-aconitate-forming) (R01325), EC 4.2.1.3
   Citrate <=> H2O, water + cis-Aconitate  (chloroplast)
   Genes: TAV2_LOCUS10536 or lcl_OU466859.2_prot_CAH2052212.1_772

4. 2-oxoglutarate:NAD+ 2-oxidoreductase (CoA-succinylating); (R08549), EC 1.2.1.105
   NAD+ + CoA + alpha-Ketoglutarate, 2-Oxoglutarate => NADH + CO2, carbon dioxide + Succinyl-CoA  (chloroplast)
   Genes: GRMZM2G152958_T02.CDS or GRMZM2G152958_T01.CDS or GRMZM2G145595_T02.CDS or GRMZM2G145595_T01.CDS or GRMZM2G073774_T01.CDS
   Note: Evidence and GPR from Uniprot or BRENDA

Genes: lcl_OU466860.2_prot_CAH2058038.1_321, lcl_OU466861.1_prot_CAH2063447.1_260, TAV2_LOCUS10536, lcl_OU466859.2_prot_CAH2052212.1_772, A0A178U603, GRMZM2G152958_T02.CDS, GRMZM2G152958_T01.CDS, GRMZM2G145595_T02.CDS, GRMZM2G145595_T01.CDS, GRMZM2G073774_T01.CDS